One subsystem of Path2Models BMID000000141978, a genome-scale metabolic model of Rickettsia akari (strain Hartford): 28 reactions and 25 genes.
The model assigns no subsystems; reactions are grouped by the KEGG pathway of their KEGG reaction, so a group may be only a fragment of its pathway. Arrows are two-way because the pipeline did not curate directions.

reaction | equation | compartment | EC | gene rule | PMID
ATP:D-ribose-5-phosphate diphosphotransferase | H(+) + AMP + 5-phosphoribosyl diphosphate ⇌ ATP + D-ribose 5-phosphate | intracellular | 2.7.6.1 | A1C_00715 | -
1-(5-Phosphoribosyl)-5-amino-4-carboxyimidazole:L-aspartate ligase (ADP-forming) | H(+) + (2S)-2-[5-amino-1-(5-O-phosphonato-beta-D-ribosyl)imidazole-4-carboxamido]succinate + ADP + phosphate ⇌ ATP + L-aspartate(1-) + 5-amino-1-(5-phosphonato-D-ribosyl)imidazole-4-carboxylate | intracellular | 6.3.2.6 | A1C_01630 | -
ATP:ADP phosphatransferase | ATP + ADP ⇌ ATP + ADP | intracellular | 2.4.2.12, 2.7.4.6, 3.6.4.10 | A1C_00450 | -
2'-Deoxyadenosine 5'-diphosphate:oxidized-thioredoxin 2'-oxidoreductase | thioredoxin + ADP ⇌ thioredoxin disulfide + H2O + dADP | intracellular | 1.17.4.1 | A1C_03470 or A1C_03480 or A1C_03485 | -
ATP:dADP phosphotransferase | ATP + dADP ⇌ dATP + ADP | intracellular | 2.7.4.6 | A1C_00450 | -
Deoxyadenosine 5'-triphosphate:DNA deoxynucleotidyltransferase (DNA-directed) | diphosphate(3-) + DNA ⇌ dATP + DNA | intracellular | 2.7.7.7 | A1C_01225 or A1C_01355 or A1C_03150 or A1C_05860 or A1C_06035 or A1C_06050 or A1C_06700 or A1C_06740 | -
dATP:pyruvate 2-O-phosphotransferase | pyruvate + dATP ⇌ H(+) + dADP + phosphoenolpyruvate | intracellular | 2.7.1.40 | A1C_00450 | -
ATP:dAMP phosphotransferase | dADP + ADP ⇌ ATP + dAMP | intracellular | 2.7.4.11, 2.7.4.3 | A1C_05000 | -
ATP:pyruvate 2-O-phosphotransferase | pyruvate + ATP ⇌ H(+) + ADP + phosphoenolpyruvate | intracellular | 2.7.1.40 | A1C_00450 | -
GTP:pyruvate 2-O-phosphotransferase | H(+) + pyruvate + GTP ⇌ H(+) + GDP(2-) + phosphoenolpyruvate | intracellular | 2.7.1.40 | A1C_00450 | -
2'-Deoxyguanosine 5'-diphosphate:oxidized-thioredoxin 2'-oxidoreductase | thioredoxin + GDP(2-) ⇌ thioredoxin disulfide + H2O + dGDP | intracellular | 1.17.4.1 | A1C_03470 or A1C_03480 or A1C_03485 | -
ATP:dGMP phosphotransferase | dGDP + ADP ⇌ ATP + dGMP(2-) | intracellular | 2.7.4.12, 2.7.4.8 | A1C_05985 | -
ATP:dGDP phosphotransferase | H(+) + ATP + dGDP ⇌ dGTP(3-) + ADP | intracellular | 2.7.4.6 | A1C_00450 | -
Deoxyguanosine 5'-triphosphate:DNA deoxynucleotidyltransferase (DNA-directed) | diphosphate(3-) + DNA ⇌ dGTP(3-) + DNA | intracellular | 2.7.7.7 | A1C_01225 or A1C_01355 or A1C_03150 or A1C_05860 or A1C_06035 or A1C_06050 or A1C_06700 or A1C_06740 | -
dGTP triphosphohydrolase | H2O + dGTP(3-) ⇌ H(+) + triphosphate(4-) + 2'-deoxyguanosine | intracellular | 3.1.5.1 | A1C_00500 | -
dGTP:pyruvate 2-O-phosphotransferase | pyruvate + dGTP(3-) ⇌ H(+) + dGDP + phosphoenolpyruvate | intracellular | 2.7.1.40 | A1C_00450 | -
ATP:GMP phosphotransferase | H(+) + GMP(3-) + ATP ⇌ GDP(2-) + ADP | intracellular | 2.7.4.8 | A1C_05985 | -
polyribonucleotide:phosphate guanylyltransferase | A 3'-phosphopolynucleotide + phosphate ⇌ GDP(2-) + A 3'-phosphopolynucleotide | intracellular | 2.7.7.8 | A1C_03560 | -
polyribonucleotide:phosphate adenylyltransferase | A 3'-phosphopolynucleotide + phosphate ⇌ A 3'-phosphopolynucleotide + ADP | intracellular | 2.7.7.8 | A1C_03560 | -
ATP:polynucleotide adenylyltransferase | ATP + A 3'-phosphopolynucleotide ⇌ diphosphate(3-) + A 3'-phosphopolynucleotide | intracellular | 2.7.7.19, 2.7.7.48, 2.7.7.6 | A1C_01010 or A1C_01015 or A1C_04500 or A1C_04985 | -
GTP:RNA guanylyltransferase (DNA-directed) | A 3'-phosphopolynucleotide + GTP ⇌ diphosphate(3-) + A 3'-phosphopolynucleotide | intracellular | 2.7.7.48, 2.7.7.6 | A1C_01010 or A1C_01015 or A1C_04500 or A1C_04985 | -
ATP:GDP phosphotransferase | H(+) + GTP + ADP ⇌ ATP + GDP(2-) | intracellular | 2.7.4.6, 2.7.4.8 | A1C_00450 | -
ATP:AMP phosphotransferase | AMP + ATP ⇌ 2 ADP | intracellular | 2.7.4.3 | A1C_05000 | -
ATP:IDP phosphotransferase | H(+) + ATP + IDP ⇌ ITP(3-) + ADP | intracellular | 2.7.4.6 | A1C_00450 | -
guanosine 3'-diphosphate 5'-triphosphate 5'-phosphohydrolase | 2 H(+) + guanosine 3',5'-bis(diphosphate) + phosphate ⇌ H(+) + guanosine 3'-diphosphate 5'-triphosphate + H2O | intracellular | 3.6.1.11, 3.6.1.40 | A1C_02080 | -
ATP:GTP 3'-diphosphotransferase | H(+) + AMP + guanosine 3'-diphosphate 5'-triphosphate ⇌ ATP + GTP | intracellular | 2.7.6.5 | A1C_04920 | -
ATP:dIDP phosphotransferase | dIDP + ATP ⇌ dITP + ADP | intracellular | 2.7.4.6 | A1C_00450 | -
ATP:adenylylsulfate 3'-phosphotransferase | H(+) + 3'-phosphoadenosine-5'-phosphosulfate + ADP ⇌ adenosine 5'-phosphosulfate + ATP | intracellular | 2.7.1.25 | A1C_02205 | -

Subsystem: Purine metabolism